One subsystem of E_rectale_ATCC33656 (cumbof/muODE), a genome-scale metabolic model of an organism or community that the file does not name: 57 reactions and 6 genes.

- ATP + D-Fructose => H+ + ADP + D-fructose-6-phosphate in the cytosol. ATP:D-fructose 6-phosphotransferase (EC 2.7.1.1, 2.7.1.2), encoded by NC_012781_1_2601.
- ITP + D-Fructose => H+ + IDP + D-fructose-6-phosphate in the cytosol. ITP:D-fructose 6-phosphotransferase (EC 2.7.1.1, 2.7.1.2), encoded by NC_012781_1_2601.
- Ribose 1-phosphate <=> ribose-5-phosphate in the cytosol. D-Ribose 1,5-phosphomutase (EC 5.4.2.7), encoded by NC_012781_1_2314 or NC_012781_1_261.
- D-Fructose + dATP => H+ + D-fructose-6-phosphate + dADP in the cytosol. dATP:D-fructose 6-phosphotransferase (EC 2.7.1.1, 2.7.1.2), encoded by NC_012781_1_2601.
- ATP + D-Mannose => H+ + ADP + D-mannose-6-phosphate in the cytosol. ATP:D-mannose 6-phosphotransferase (EC 2.7.1.1, 2.7.1.2), encoded by NC_012781_1_2601.
- ITP + D-Mannose => H+ + IDP + D-mannose-6-phosphate in the cytosol. ITP:D-mannose 6-phosphotransferase (EC 2.7.1.1, 2.7.1.2), encoded by NC_012781_1_2601.
- dATP + D-Mannose => H+ + dADP + D-mannose-6-phosphate in the cytosol. dATP:D-mannose 6-phosphotransferase (EC 2.7.1.1, 2.7.1.2), encoded by NC_012781_1_2601.
- beta-D-Glucose + ATP => H+ + ADP + beta-D-Glucose 6-phosphate in the cytosol. ATP:beta-D-glucose 6-phosphotransferase (EC 2.7.1.1, 2.7.1.2), encoded by NC_012781_1_2601.
- Glucose-1-phosphate <=> beta-D-Glucose 6-phosphate in the cytosol. alpha-D-glucose 1,6-phosphomutase (EC 5.4.2.2), encoded by NC_012781_1_2314.
- ATP + GLUM => H+ + ADP + D-Glucosamine phosphate in the cytosol. ATP:D-glucosamine 6-phosphotransferase (EC 2.7.1.1, 2.7.1.2), encoded by NC_012781_1_2601.
- ITP + GLUM => H+ + IDP + D-Glucosamine phosphate in the cytosol. ITP:D-glucosamine 6-phosphotransferase (EC 2.7.1.1, 2.7.1.2), encoded by NC_012781_1_2601.
- dATP + GLUM => H+ + D-Glucosamine phosphate + dADP in the cytosol. dATP:D-glucosamine 6-phosphotransferase (EC 2.7.1.1, 2.7.1.2), encoded by NC_012781_1_2601.
- ATP + D-Hexose => ADP + D-Hexose 6-phosphate in the cytosol. ATP:D-hexose 6-phosphotransferase (EC 2.7.1.1, 2.7.1.2), encoded by NC_012781_1_2601.
- ITP + D-Hexose => IDP + D-Hexose 6-phosphate in the cytosol. ITP:D-hexose 6-phosphotransferase (EC 2.7.1.1, 2.7.1.2), encoded by NC_012781_1_2601.
- dATP + D-Hexose => dADP + D-Hexose 6-phosphate in the cytosol. dATP:D-hexose 6-phosphotransferase (EC 2.7.1.1, 2.7.1.2), encoded by NC_012781_1_2601.
- ATP + Sorbitol => H+ + ADP + Sorbitol 6-phosphate in the cytosol. ATP:D-hexose 6-phosphotransferase (EC 2.7.1.1, 2.7.1.2), encoded by NC_012781_1_2601.
- ITP + Sorbitol => H+ + IDP + Sorbitol 6-phosphate in the cytosol. ITP:D-hexose 6-phosphotransferase (EC 2.7.1.1, 2.7.1.2), encoded by NC_012781_1_2601.
- dATP + Sorbitol => H+ + dADP + Sorbitol 6-phosphate in the cytosol. dATP:D-hexose 6-phosphotransferase (EC 2.7.1.1, 2.7.1.2), encoded by NC_012781_1_2601.
- alpha-D-Hexose 1-phosphate <=> alpha-D-Hexose 6-phosphate in the cytosol. alpha-D-Hexose 1-phosphate 1,6-phosphomutase (EC 5.4.2.2), encoded by NC_012781_1_2314.
- H2O + Starch => D-Glucose + Amylose in the cytosol. Dextrin 6-alpha-D-glucanohydrolase (EC 3.2.1.33, 2.4.1.25), encoded by NC_012781_1_1619.
- D-Glucose + ATP => H+ + ADP + D-glucose-6-phosphate in the cytosol. ATP:D-glucose 6-phosphotransferase (EC 2.7.1.1, 2.7.1.2), encoded by NC_012781_1_2601.
- Glucose-1-phosphate <=> D-glucose-6-phosphate in the cytosol. alpha-D-Glucose 1-phosphate 1,6-phosphomutase (EC 5.4.2.2), encoded by NC_012781_1_2314.
- D-Glucose + ITP => H+ + D-glucose-6-phosphate + IDP in the cytosol. ITP:D-glucose 6-phosphotransferase (EC 2.7.1.1, 2.7.1.2), encoded by NC_012781_1_2601.
- D-Glucose + dATP => H+ + D-glucose-6-phosphate + dADP in the cytosol. dATP:D-glucose 6-phosphotransferase (EC 2.7.1.1, 2.7.1.2), encoded by NC_012781_1_2601.
- Maltose + Amylotriose <=> D-Glucose + Maltotetraose in the cytosol. Amylomaltase (maltotriose) (EC 2.4.1.25), encoded by NC_012781_1_1619.
- Maltose + Maltotetraose <=> D-Glucose + Maltopentaose in the cytosol. Amylomaltase (maltotetraose) (EC 2.4.1.25), encoded by NC_012781_1_1619.
- Maltose + Maltopentaose <=> D-Glucose + Maltohexaose in the cytosol. Amylomaltase (maltopentaose) (EC 2.4.1.25), encoded by NC_012781_1_1619.
- Maltose + Maltohexaose <=> D-Glucose + Maltoheptaose in the cytosol. Amylomaltase (maltohexaose) (EC 2.4.1.25), encoded by NC_012781_1_1619.
- Phosphate + Starch => Glucose-1-phosphate + Amylose in the cytosol. 1,4-alpha-D-Glucan:orthophosphate alpha-D-glucosyltransferase (EC 2.4.1.1), encoded by NC_012781_1_2144 or NC_012781_1_910.
- Phosphate + branching glycogen <=> Glucose-1-phosphate + glycogen(n-1)branch in the cytosol. glycogen phosphorylase (EC 2.4.1.1), encoded by NC_012781_1_2144 or NC_012781_1_910.
- beta-D-Glucose + ITP => H+ + IDP + beta-D-Glucose 6-phosphate in the cytosol. ITP:D-glucose 6-phosphotransferase (EC 2.7.1.1, 2.7.1.2), encoded by NC_012781_1_2601.
- ATP + D-Fructose => H+ + ADP + 6-O-phosphonato-beta-D-fructofuranose in the cytosol. ATP:D-fructose 6-phosphotransferase (EC 2.7.1.1, 2.7.1.2), encoded by NC_012781_1_2601.
- ITP + D-Fructose => H+ + IDP + 6-O-phosphonato-beta-D-fructofuranose in the cytosol. ITP:D-fructose 6-phosphotransferase (EC 2.7.1.1, 2.7.1.2), encoded by NC_012781_1_2601.
- Ribose 1-phosphate <=> alpha-D-Ribose 5-phosphate in the cytosol. D-Ribose 1,5-phosphomutase (EC 5.4.2.7), encoded by NC_012781_1_2314 or NC_012781_1_261.
- beta-D-Glucose + dATP => H+ + dADP + beta-D-Glucose 6-phosphate in the cytosol. dATP:D-glucose 6-phosphotransferase (EC 2.7.1.1, 2.7.1.2), encoded by NC_012781_1_2601.
- D-Fructose + dATP => H+ + dADP + 6-O-phosphonato-beta-D-fructofuranose in the cytosol. dATP:D-fructose 6-phosphotransferase (EC 2.7.1.1, 2.7.1.2), encoded by NC_012781_1_2601.
- ATP + ALPHA-D-MANNOSE => H+ + ADP + D-mannose-6-phosphate in the cytosol. ATP:D-mannose 6-phosphotransferase (EC 2.7.1.1, 2.7.1.2), encoded by NC_012781_1_2601.
- ATP + beta-D-Mannose => H+ + ADP + D-mannose-6-phosphate in the cytosol. ATP:D-mannose 6-phosphotransferase (EC 2.7.1.1, 2.7.1.2), encoded by NC_012781_1_2601.
- ITP + ALPHA-D-MANNOSE => H+ + IDP + D-mannose-6-phosphate in the cytosol. ITP:D-mannose 6-phosphotransferase (EC 2.7.1.1, 2.7.1.2), encoded by NC_012781_1_2601.
- ITP + beta-D-Mannose => H+ + IDP + D-mannose-6-phosphate in the cytosol. ITP:D-mannose 6-phosphotransferase (EC 2.7.1.1, 2.7.1.2), encoded by NC_012781_1_2601.
- dATP + ALPHA-D-MANNOSE => H+ + dADP + D-mannose-6-phosphate in the cytosol. dATP:D-mannose 6-phosphotransferase (EC 2.7.1.1, 2.7.1.2), encoded by NC_012781_1_2601.
- dATP + beta-D-Mannose => H+ + dADP + D-mannose-6-phosphate in the cytosol. dATP:D-mannose 6-phosphotransferase (EC 2.7.1.1, 2.7.1.2), encoded by NC_012781_1_2601.
- ATP + beta-D-Glucosamine => H+ + ADP + D-Glucosamine phosphate in the cytosol. ATP:D-glucosamine 6-phosphotransferase (EC 2.7.1.1, 2.7.1.2), encoded by NC_012781_1_2601.
- ITP + beta-D-Glucosamine => H+ + IDP + D-Glucosamine phosphate in the cytosol. ITP:D-glucosamine 6-phosphotransferase (EC 2.7.1.1, 2.7.1.2), encoded by NC_012781_1_2601.
- dATP + beta-D-Glucosamine => H+ + D-Glucosamine phosphate + dADP in the cytosol. dATP:D-glucosamine 6-phosphotransferase (EC 2.7.1.1, 2.7.1.2), encoded by NC_012781_1_2601.
- ATP + FRUCTOSE => H+ + ADP + 6-O-phosphonato-beta-D-fructofuranose in the cytosol. ATP:D-fructose 6-phosphotransferase (EC 2.7.1.1, 2.7.1.2), encoded by NC_012781_1_2601.
- H2O + Dextrin => Amylose + ALPHA-D-GLUCOSE in the cytosol. R06158 (EC 3.2.1.33, 2.4.1.25), encoded by NC_012781_1_1619.
- ITP + ALPHA-D-GLUCOSE => H+ + IDP + 6-O-phosphonato-alpha-D-glucopyranose in the cytosol. ITP:D-glucose 6-phosphotransferase (EC 2.7.1.1, 2.7.1.2), encoded by NC_012781_1_2601.
- dATP + ALPHA-D-GLUCOSE => H+ + dADP + 6-O-phosphonato-alpha-D-glucopyranose in the cytosol. dATP:D-glucose 6-phosphotransferase (EC 2.7.1.1, 2.7.1.2), encoded by NC_012781_1_2601.
- ATP + ALPHA-D-GLUCOSE => H+ + ADP + 6-O-phosphonato-alpha-D-glucopyranose in the cytosol. ATP:alpha-D-glucose 6-phosphotransferase (EC 2.7.1.1, 2.7.1.2), encoded by NC_012781_1_2601.
- Phosphate + Dextrin => Glucose-1-phosphate + Amylose in the cytosol. R06185 (EC 2.4.1.1), encoded by NC_012781_1_2144 or NC_012781_1_910.
- 26 H2O + starch (n=27, 3xalpha1-6, 23xalpha1-4)-e0 => 27 D-Glucose in the extracellular space. gamma-amylase (exo, acting on n=27 starch) (EC 3.2.1.3), no gene assigned.
- 12 H2O + Maltotridecaose-e0 => 13 D-Glucose in the extracellular space. gamma-amylase (exo, acting on maltotridecaose) (EC 3.2.1.3), no gene assigned.
- 10 H2O + Maltoundecaose-e0 => 11 D-Glucose in the extracellular space. gamma-amylase (exo, acting on Maltoundecaose) (EC 3.2.1.3), no gene assigned.
- 7 H2O + Maltooctaose-e0 => 8 D-Glucose in the extracellular space. gamma-amylase (exo, acting on Maltooctaose) (EC 3.2.1.3), no gene assigned.
- 5 H2O + Maltohexaose-e0 => 6 D-Glucose in the extracellular space. gamma-amylase (exo, acting on Maltohexaose) (EC 3.2.1.3), no gene assigned.
- 18 H2O + starch (n=19, 3xalpha1-6, 15xalpha1-4)-e0 => 19 D-Glucose in the extracellular space. gamma-amylase (exo, acting on n=19 starch) (EC 3.2.1.3), no gene assigned.

Genes: NC_012781_1_2601, NC_012781_1_2314, NC_012781_1_261, NC_012781_1_1619, NC_012781_1_2144, NC_012781_1_910

Subsystem: glycogen degradation II